SRR9275227.asm1 (Gibbons-Lab/2021_microbiome_course_data): Amino Acid Metabolism
Organism: an organism or community that the file does not name
40 reactions and 24 genes.
The model file names no subsystems; reactions are grouped by the subsystem or pathway that their identifiers have in BiGG, VMH, KEGG or MetaCyc, so a group may be only a fragment of its pathway.

1. 2-Acetolactate methylmutase
   (S)-2-Acetolactate => 2-Oxo-3-hydroxyisovalerate  (cytosol)
   Genes: k141_41_59

2. (R)-2,3-Dihydroxy-3-methylbutanoate:NADP+ oxidoreductase
   (R)-2,3-Dihydroxy-3-methylbutanoate + NADP+ <=> 2-Oxo-3-hydroxyisovalerate + H+ + NADPH  (cytosol)
   Genes: k141_41_59

3. 2 methylbutanal dehydrogenase acid forming
   2 methylbutyraldehyde + H2O + NAD+ <=> 2 methyl butanoic acid + 2 H+ + NADH  (cytosol)

4. Acetolactate synthase, EC 2.2.1.6
   (S)-2-Acetolactate + Thiamine diphosphate <=> Hydroxy ethyl Thiamin diphosphate + Pyruvate  (cytosol)
   Genes: k141_69_11

5. O3-Acetyl-L-serine acetate-lyase (adding hydrogen sulfide)
   O-Acetyl-L-serine + Reduced thioredoxin + Thiosulfate => Acetate + L-Cysteine + Sulfite + Oxidized thioredoxin + H+  (cytosol)
   Genes: k141_25_54

6. Aspartate transaminase
   2-Oxoglutarate + L-Cysteine => L-Glutamate + Mercaptopyruvate  (cytosol)
   Genes: k141_13_40

7. Aminopeptidase
   Ala L glu L + H2O <=> L-Alanine + L-Glutamate  (cytosol)
   Genes: k141_48_151

8. L-alanine dehydrogenase, EC 1.4.1.1
   L-Alanine + H2O + NAD+ => H+ + NADH + Ammonium + Pyruvate  (cytosol)
   Genes: k141_45_83
   Rhea 18405, 18406; KEGG R00396; MetaNetX MNXR95687

9. Aminopeptidase
   Ala L asp L + H2O <=> L-Alanine + L-Aspartate  (cytosol)
   Genes: k141_48_151

10. Aminopeptidase
   H2O + H+ + Met L ala L C8H16N2O3S <=> L-Alanine + L-Methionine  (cytosol)
   Genes: k141_48_151

11. Aminopeptidase
   Gly asp L + H2O <=> L-Aspartate + Glycine  (cytosol)
   Genes: k141_48_151

12. Argininosuccinate synthase, reversible
   L-Aspartate + ATP + L-Citrulline => AMP + N(omega)-(L-Arginino)succinate + Diphosphate + H+  (cytosol)
   Genes: k141_38_100

13. Aminopeptidase
   Gly asn L + H2O <=> L-Asparagine + Glycine  (cytosol)
   Genes: k141_48_151

14. Aminopeptidase
   Gly glu L + H2O <=> L-Glutamate + Glycine  (cytosol)
   Genes: k141_48_151

15. Ornithine transacetylase, EC 2.3.1.35
   N2-Acetyl-L-ornithine + L-Glutamate <=> N-Acetyl-L-glutamate + Ornithine  (cytosol)
   Genes: k141_38_105
   Rhea 15349, 15350; KEGG R02282; MetaNetX MNXR102221

16. Ornithine carbamoyltransferase
   Carbamoyl phosphate + Ornithine <=> L-Citrulline + H+ + Phosphate  (cytosol)
   Genes: k141_38_102

17. Aminopeptidase
   Gly pro L C7H12N2O3 + H2O => Glycine + H+ + L-Proline  (cytosol)
   Genes: k141_48_151

18. Aminopeptidase
   H2O + Proline-histidine-glutamine tripeptide => L-Glutamate + L-Histidine + L-Proline  (cytosol)
   Genes: k141_48_151

19. Aminopeptidase
   H2O + Serine-glutamine-glycine tripeptide => L-Glutamate + Glycine + L-Serine  (cytosol)
   Genes: k141_48_151

20. Carbamoyl-phosphate synthase (glutamine-hydrolysing)
   2 ATP + L-Glutamine + H2O + Bicarbonate => 2 ADP + Carbamoyl phosphate + L-Glutamate + 2 H+ + Phosphate  (cytosol)
   Genes: k141_2_98 and k141_2_99

21. Chorismate synthase
   5-O-(1-Carboxyvinyl)-3-phosphoshikimate => Chorismate + Phosphate  (cytosol)
   Genes: k141_45_61

22. Cystathionine gamma-lyase
   O-Acetyl-L-serine + L-Homocysteine => Acetate + L-Cystathionine + H+  (cytosol)
   Genes: k141_25_55

23. 3-dehydroquinate synthase
   2-Dehydro-3-deoxy-D-arabino-heptonate 7-phosphate => 3-Dehydroquinate + Phosphate  (cytosol)
   Genes: k141_45_62

24. Homoserine kinase
   ATP + L-Homoserine => ADP + O-Phospho-L-homoserine + H+  (cytosol)
   Genes: k141_13_29

25. 3-isopropylmalate dehydrogenase
   3-Carboxy-2-hydroxy-4-methylpentanoate + NAD+ => (2S)-2-isopropyl-3-oxosuccinate + H+ + NADH  (cytosol)
   Genes: k141_32_20

26. (2S)-2-isopropyl-3-oxosuccinate decarboxylation (spontaneous)
   (2S)-2-isopropyl-3-oxosuccinate + H+ => 4-Methyl-2-oxopentanoate + CO2  (cytosol)

27. L-Histidinol NAD oxidoreductase
   L-Histidinol + NAD+ => H+ + L-Histidinal + NADH  (cytosol)
   Genes: k141_37_42

28. L-Histidinal NAD oxidoreductase
   H2O + L-Histidinal + NAD+ => 2 H+ + L-Histidine + NADH  (cytosol)
   Genes: k141_37_42

29. 5-methyltetrahydropteroyltriglutamate methyltransferase
   S-Adenosyl-L-homocysteine + H+ + 5 Methyltetrahydropteroyltri L glutamate C25H36N8O12 <=> S-Adenosyl-L-methionine + Tetrahydropteroyltri L glutamate C24H34N8O12  (cytosol)
   Genes: k141_70_49

30. Pyridoxal-5-phosphate synthase
   Glyceraldehyde 3-phosphate + L-Glutamine + Alpha-D-Ribose 5-phosphate => L-Glutamate + 3 H2O + H+ + Phosphate + Pyridoxal 5'-phosphate  (cytosol)
   Genes: k141_38_188 and k141_38_189
   MetaNetX MNXR103011

31. Pyridoxal-5-phosphate synthase
   Glyceraldehyde 3-phosphate + L-Glutamine + D-Ribulose 5-phosphate => L-Glutamate + 3 H2O + H+ + Phosphate + Pyridoxal 5'-phosphate  (cytosol)
   Genes: k141_38_189

32. Phosphoribosyl-ATP pyrophosphatase
   H2O + 1-(5-Phosphoribosyl)-ATP => Diphosphate + 1-(5-Phosphoribosyl)-AMP + H+  (cytosol)
   Genes: k141_15_9

33. 2 oxobutanoyl coa phosphotransacetylation
   2-Methylbutanoyl-CoA + Phosphate => 2 methylbutanoyl p + CoA  (cytosol)
   Genes: k141_38_14

34. 2 methylbutanoyl p acyl kinase
   2 methylbutanoyl p + ADP => 2 methyl butanoic acid + ATP  (cytosol)
   Genes: k141_38_15

35. Isovaleryl coa phosphotransacetylation
   Isovaleryl-CoA + Phosphate => CoA + Isovaleryl phosphate  (cytosol)
   Genes: k141_38_14

36. Isovaleryl p acyl kinase
   ADP + Isovaleryl phosphate => 3 methylbutanoic acid + ATP  (cytosol)
   Genes: k141_38_15

37. Isobutyryl phosphotransacetylase
   Isobutyryl-CoA + Phosphate => CoA + Isobutyryl phosphate  (cytosol)
   Genes: k141_38_14

38. Isobutyryl p acyl kinase
   ADP + Isobutyryl phosphate => 2 methylpropanoic acid + ATP  (cytosol)
   Genes: k141_38_15

39. 2 methylpropanoic acid transport H symport
   2 methylpropanoic acid [cytosol] + H+ [cytosol] <=> 2 methylpropanoic acid [extracellular space] + H+ [extracellular space]

40. Phospho-threonine phosphatase
   H2O + L-Threonine O-3-phosphate <=> Phosphate + L-Threonine  (cytosol)
   Genes: k141_12_20